One subsystem of AGORA2 Escherichia coli O157 H7 str EC4045, a genome-scale metabolic model of Escherichia coli O157 H7 str EC4045, version 2.01: 12 reactions and 11 genes.

1. 3-methyl-2-oxobutanoate hydroxymethyltransferase, EC 2.1.2.11
   3-methyl-2-oxobutanoate + H2O + 5,10-Methylenetetrahydrofolate => 2-Dehydropantoate + 5,6,7,8-Tetrahydrofolate  (cytosol)
   Genes: 444448.5.2810.peg

2. 2-dehydropantoate 2-reductase, EC 1.1.1.169
   2-Dehydropantoate + H+ + NADPH => NADP+ + (R)-Pantoate  (cytosol)
   Genes: 444448.5.3165.peg

3. pantothenate synthase, EC 6.3.2.1
   beta-alanine + ATP + (R)-Pantoate => AMP + H+ + (R)-Pantothenate + Diphosphate  (cytosol)
   Genes: 444448.5.2809.peg

4. Pantothenate Kinase, EC 2.7.1.33
   ATP + (R)-Pantothenate => D-4-Phosphopantothenate + ADP + H+  (cytosol)
   Genes: 444448.5.2219_7.peg

5. Phosphopantothenate-Cysteine Ligase, EC 6.3.2.-, 6.3.2.5
   D-4-Phosphopantothenate + ATP + L-cysteine => N-((R)-4-Phosphopantothenoyl)-L-cysteine + AMP + H+ + Diphosphate  (cytosol)
   Genes: ECH7EC4045_RS16970

6. Phosphopantothenoylcysteine Decarboxylase, EC 4.1.1.36
   N-((R)-4-Phosphopantothenoyl)-L-cysteine + H+ => CO2 + Pantetheine 4-phosphate  (cytosol)
   Genes: 444448.5.1824.peg

7. Phosphopantetheine Adenylyltransferase (Ec 2.7.7.3)
   ATP + H+ + Pantetheine 4-phosphate => Dephospho-CoA + Diphosphate  (cytosol)
   Genes: 444448.5.1819_15.peg

8. Dephospho Coenzyme A Kinase, EC 2.7.1.24
   ATP + Dephospho-CoA => ADP + CoA + H+  (cytosol)
   Genes: 444448.5.2778_12.peg

9. ATP:Pantothenate 4-Phosphotransferase, EC 2.7.1.33
   ATP + pantetheine <=> ADP + H+ + Pantetheine 4-phosphate  (cytosol)
   Genes: 444448.5.2219_7.peg

10. (R)-4-Phosphopantothenate:L-Cysteine Ligase Ec:6.3.2.5
   D-4-Phosphopantothenate + CTP + L-cysteine => N-((R)-4-Phosphopantothenoyl)-L-cysteine + CMP + H+ + Diphosphate  (cytosol)
   Genes: 444448.5.1824.peg

11. acyl-carrier protein synthase, EC 2.7.8.7
   apoprotein + CoA => acyl carrier protein + H+ + adenosine 3,5-bismonophosphate(4-)  (cytosol)
   Genes: ECH7EC4045_RS07585 or ECH7EC4045_RS22125

12. [acyl-carrier-protein] phosphodiesterase, EC 3.1.4.14
   acyl carrier protein + H2O => apoprotein + H+ + Pantetheine 4-phosphate  (cytosol)
   Genes: ECH7EC4045_RS11005

Subsystem: CoA synthesis